TparvaMuguga (maureencarey/paradigm): Citric Acid Cycle
Organism: an organism or community that the file does not name
11 reactions and 11 genes.
The model file names no subsystems; reactions are grouped by the subsystem or pathway that their identifiers have in BiGG, VMH, KEGG or MetaCyc, so a group may be only a fragment of its pathway.

- ATP + CoA + Succinate → ADP + Phosphate + Succinyl-CoA in the cytosol. Succinyl-CoA synthetase (ADP-forming) (EC 6.2.1.5), encoded by (TP01_0677-t26_1-p1 and TP04_0660-t26_1-p1) or TP01_0677-t26_1-p1 or TP04_0660-t26_1-p1.
- FAD + Succinate → FADH2 + Fumarate in the cytosol. Succinate dehydrogenase (EC 1.3.5.1), encoded by TP01_0210-t26_1-p1.
- Fumarate + H2O → L-Malate in the cytosol. Fumarase (EC 4.2.1.2), encoded by TP03_0078-t26_1-p1.
- L-Malate + NAD+ → H+ + NADH + Oxaloacetate in the cytosol. Malate dehydrogenase (EC 1.1.1.37, 1.1.1.299), encoded by TP01_1182-t26_1-p1.
- Acetyl-CoA + H2O + Oxaloacetate → Citrate + CoA + H+ in the cytosol. Citrate synthase (EC 2.3.3.1, 2.3.3.16, 2.3.3.3), encoded by TP02_0666-t26_1-p1.
- Citrate → Cis-Aconitate + H2O in the cytosol. Aconitase (half-reaction A, Citrate hydro-lyase) (EC 4.2.1.3), encoded by TP01_1050-t26_1-p1.
- Cis-Aconitate + H2O → Isocitrate in the cytosol. Aconitase (half-reaction B, Isocitrate hydro-lyase) (EC 4.2.1.3), encoded by TP01_1050-t26_1-p1.
- Isocitrate + NADP+ → 2-Oxoglutarate + CO2 + NADPH in the cytosol. Isocitrate dehydrogenase (NADP) (EC 1.1.1.42), encoded by TP04_0620-t26_1-p1.
- 2-Oxoglutarate + CoA + NAD+ → CO2 + NADH + Succinyl-CoA in the cytosol. 2-Oxogluterate dehydrogenase (EC 1.8.1.4, 2.3.1.61, 1.2.1.52, 1.2.4.2), encoded by (TP01_0262-t26_1-p1 and TP03_0124-t26_1-p1) or (TP01_0262-t26_1-p1 and TP03_0227-t26_1-p1) or TP01_0262-t26_1-p1 or TP03_0124-t26_1-p1 or TP03_0227-t26_1-p1.
- Citrate → Isocitrate in the cytosol. Aconitate hydratase (EC 4.2.1.3), encoded by TP01_1050-t26_1-p1.
- CoA + S Succinyldihydrolipoamide → Dihydrolipoamide + Succinyl-CoA in the cytosol. Oxoglutarate dehydrogenase (dihydrolipoamide S-succinyltransferase) (EC 2.3.1.61), encoded by TP01_0262-t26_1-p1.

Genes: TP03_0078-t26_1-p1, TP01_0677-t26_1-p1, TP04_0660-t26_1-p1, TP01_0210-t26_1-p1, TP01_1050-t26_1-p1, TP01_0262-t26_1-p1, TP02_0666-t26_1-p1, TP03_0124-t26_1-p1, TP03_0227-t26_1-p1, TP04_0620-t26_1-p1, TP01_1182-t26_1-p1